One subsystem of YL44 (AGStecher/OMM12-Resource), a genome-scale metabolic model of Akkermansia muciniphila: 19 reactions and 3 genes.

- H2O + O2 + Tryptamine -> H2O2 + NH3 + Indoleacetaldehyde in the cytosol. Tryptamine:oxygen oxidoreductase(deaminating)(flavin-containing) (EC 1.4.3.4, 1.4.3.9), encoded by QQR32890_1 or QQR33577_1.
- NADP + Tryptophol <-> H+ + NADPH + Indoleacetaldehyde in the cytosol. indole-3-ethanol:NADP+ oxidoreductase (EC 1.1.1.2), encoded by QQR33643_1.
- H2O + O2 + Tyramine -> H2O2 + NH3 + 4-Hydroxyphenylacetaldehyde in the cytosol. Tyramine:oxygen oxidoreductase(deaminating)(flavin-containing) (EC 1.4.3.4, 1.4.3.9), encoded by QQR32890_1 or QQR33577_1.
- H2O + O2 + Aminoacetone -> H2O2 + NH3 + 2-Oxopropanal in the cytosol. Aminoacetone:oxygen oxidoreductase(deaminating)(flavin-containing) (EC 1.4.3.4, 1.4.3.9), encoded by QQR32890_1 or QQR33577_1.
- H2O + O2 + Arterenol -> H2O2 + NH3 + 3,4-Dihydroxymandelaldehyde in the cytosol. 4-[(1R)-2-Amino-1-hydroxyethyl]-1,2-benzenediol:oxygen oxidoreductase(deaminating)(flavin-containing) (EC 1.4.3.4, 1.4.3.9), encoded by QQR32890_1 or QQR33577_1.
- H2O + O2 + Phenethylamine -> H2O2 + NH3 + alpha-Tolualdehyde in the cytosol. Phenethylamine:oxygen oxidoreductase (deaminating) (EC 1.4.3.4, 1.4.3.9), encoded by QQR32890_1 or QQR33577_1.
- H2O + O2 + Serotonin -> H2O2 + NH3 + 5-Hydroxyindoleacetaldehyde in the cytosol. 5-Hydroxytryptamine:oxygen oxidoreductase(deaminating)(flavin-containing) (EC 1.4.3.4, 1.4.3.9), encoded by QQR32890_1 or QQR33577_1.
- H2O + O2 + L-Adrenaline -> H2O2 + 3,4-Dihydroxymandelaldehyde + Methanamine in the cytosol. 4-[(1R)-1-Hydroxy-2-(methylamino)ethyl]-1,2-benzenediol:oxygen oxidoreductase(deaminating)(flavin-containing) (EC 1.4.3.4, 1.4.3.9), encoded by QQR32890_1 or QQR33577_1.
- H2O + O2 + N-Acetylputrescine -> H2O2 + NH3 + N4-Acetylaminobutanal in the cytosol. N-Acetylputrescine:oxygen oxidoreductase(deaminating)(flavin-containing) (EC 1.4.3.4, 1.4.3.9), encoded by QQR32890_1 or QQR33577_1.
- H2O + O2 + Dopamine -> H2O2 + NH3 + Protocatechuatealdehyde in the cytosol. 4-(2-Aminoethyl)-1,2-benzenediol:oxygen oxidoreductase(deaminating)(flavin-containing) (EC 1.4.3.4, 1.4.3.9), encoded by QQR32890_1 or QQR33577_1.
- H2O + O2 + 3-Methylhistamine -> H2O2 + NH3 + Methylimidazoleacetaldehyde in the cytosol. N-Methylhistamine:oxygen oxidoreductase (deaminating) (copper-containing) (EC 1.4.3.4, 1.4.3.9), encoded by QQR32890_1 or QQR33577_1.
- H2O + O2 + 3-Methoxytyramine -> H2O2 + NH3 + 3-Methoxy-4-hydroxyphenylacetaldehyde in the cytosol. 3-Methoxytyramine:oxygen oxidoreductase (deaminating) (copper-containing) (EC 1.4.3.4, 1.4.3.9), encoded by QQR32890_1 or QQR33577_1.
- H2O + O2 + L-Normetanephrine -> H2O2 + NH3 + 3-Methoxy-4-hydroxyphenylglycolaldehyde in the cytosol. L-Normetanephrine:oxygen oxidoreductase (deaminating) (copper-containing) (EC 1.4.3.4, 1.4.3.9), encoded by QQR32890_1 or QQR33577_1.
- H2O + O2 + L-Metanephrine -> H2O2 + Methanamine + 3-Methoxy-4-hydroxyphenylglycolaldehyde in the cytosol. L-Metanephrine:oxygen oxidoreductase (deaminating) (flavin-containing) (EC 1.4.3.4, 1.4.3.9), encoded by QQR32890_1 or QQR33577_1.
- O2 + 3-Hydroxykynurenamine -> H2O2 + NH3 + Quinoline-4,8-diol in the cytosol. 3-Hydroxykynurenamine:oxygen oxidoreductase(deaminating)(flavin-containing) (EC 1.4.3.4, 1.4.3.9), encoded by QQR32890_1 or QQR33577_1.
- O2 + 5-Hydroxykynurenamine -> H2O2 + NH3 + Quinoline-4,6-diol in the cytosol. 5-Hydroxykynurenamine:oxygen oxidoreductase(deaminating)(flavin-containing) (EC 1.4.3.4, 1.4.3.9), encoded by QQR32890_1 or QQR33577_1.
- H2O + O2 + Didemethylcitalopram -> H2O2 + NH3 + Citalopram aldehyde in the cytosol. didemethylcitalopram:oxygen oxidoreductase(deaminating)(flavin-containing) (EC 1.4.3.4, 1.4.3.9), encoded by QQR32890_1 or QQR33577_1.
- H2O + O2 + Citalopram -> H2O2 + Citalopram aldehyde + (CH3)2NH in the cytosol. Citalopram:oxygen oxidoreductase(deaminating)(flavin-containing) (EC 1.4.3.4, 1.4.3.9), encoded by QQR32890_1 or QQR33577_1.
- H2O + O2 + Demethylcitalopram -> H2O2 + Methanamine + Citalopram aldehyde in the cytosol. Demethylcitalopram:oxygen oxidoreductase(deaminating)(flavin-containing) (EC 1.4.3.4, 1.4.3.9), encoded by QQR32890_1 or QQR33577_1.

Subsystem: L-tryptophan degradation X (mammalian, via tryptamine)